Pentose phosphate pathway in Escherichia coli O55 H7 str CB9615
Subsystem of AGORA2 Escherichia coli O55 H7 str CB9615, a genome-scale metabolic model of Escherichia coli O55 H7 str CB9615, version 2.01. It holds 25 reactions and 21 genes.

reaction | equation | compartment | EC | gene rule | PMID
5-dehydro-D-gluconate reductase | 5-Dehydro-D-gluconate + H+ + NADPH <-> D-gluconate + NADP+ | cytosol | 1.1.1.69 | - | -
gluconokinase | ATP + D-gluconate -> 6-Phospho-D-gluconate + ADP + H+ | cytosol | 2.7.1.12 | G2583_RS21295 | -
6-phosphogluconate dehydratase | 6-Phospho-D-gluconate -> 2-Dehydro-3-deoxy-D-gluconate 6-phosphate + H2O | cytosol | 4.2.1.12 | 701177.3.2306_2.peg | -
2-dehydro-3-deoxy-phosphogluconate aldolase | 2-Dehydro-3-deoxy-D-gluconate 6-phosphate -> Glyceraldehyde 3-phosphate + Pyruvate | cytosol | 4.1.2.14 | - | -
2-Deoxy-D-ribose-5-phosphate acetaldehyde-lyase | 2-deoxy-D-ribose 5-phosphate(2-) <-> Acetaldehyde + Glyceraldehyde 3-phosphate | cytosol | 4.1.2.4 | G2583_RS27045 | -
Transaldolase | Glyceraldehyde 3-phosphate + Sedoheptulose 7-phosphate <-> D-Erythrose 4-phosphate + D-Fructose 6-phosphate | cytosol | 2.2.1.2 | 701177.3.3017_41.peg or 701177.3.7_41.peg | -
Sedoheptulose 1,7-bisphosphate D-glyceraldehyde-3-phosphate-lyase | Sedoheptulose 1,7-bisphosphate <-> Dihydroxyacetone phosphate + D-Erythrose 4-phosphate | cytosol | 4.1.2.13 | G2583_RS18395 or G2583_RS13500 | -
Transketolase | D-Erythrose 4-phosphate + D-xylulose 5-phosphate(2-) <-> D-Fructose 6-phosphate + Glyceraldehyde 3-phosphate | cytosol | 2.2.1.1 | 701177.3.3018_42.peg or 701177.3.3608_42.peg | -
Transketolase | alpha-D-Ribose 5-phosphate + D-xylulose 5-phosphate(2-) <-> Glyceraldehyde 3-phosphate + Sedoheptulose 7-phosphate | cytosol | 2.2.1.1 | 701177.3.3018_42.peg or 701177.3.3608_42.peg | -
ATPSedoheptulose 7-phosphate 1-phosphotransferase | ATP + Sedoheptulose 7-phosphate -> ADP + H+ + Sedoheptulose 1,7-bisphosphate | cytosol | 2.7.1.11 | G2583_RS24305 | -
Phosphogluconate Dehydrogenase | 6-Phospho-D-gluconate + NADP+ -> CO2 + NADPH + D-ribulose 5-phosphate(2-) | cytosol | 1.1.1.351, 1.1.1.44 | 701177.3.2574_18.peg | -
Ribulose 5-Phosphate 3-Epimerase | D-ribulose 5-phosphate(2-) <-> D-xylulose 5-phosphate(2-) | cytosol | 5.1.3.1 | G2583_RS21005 | -
Ribose-5-Phosphate Isomerase | alpha-D-Ribose 5-phosphate <-> D-ribulose 5-phosphate(2-) | cytosol | 5.3.1.6 | - | -
Deoxyribokinase | ATP + 2-deoxy-D-ribose -> 2-deoxy-D-ribose 5-phosphate(2-) + ADP + H+ | cytosol | 2.7.1.15 | G2583_RS23435 | -
2-Deoxy-D-Ribose 1-Phosphate 1, 5-Phosphomutase Ec:5.4.2.7 | 2-Deoxy-D-ribose 1-phosphate <-> 2-deoxy-D-ribose 5-phosphate(2-) | cytosol | 5.4.2.7 | G2583_RS27055 | -
glucose 6-phosphate dehydrogenase | D-Glucose 6-phosphate + NADP+ -> 6-phospho-D-glucono-1,5-lactone + H+ + NADPH | cytosol | - | G2583_RS11800 | -
6-Phosphogluconolactonase | 6-phospho-D-glucono-1,5-lactone + H2O -> 6-Phospho-D-gluconate + H+ | cytosol | 3.1.1.31 | 701177.3.923_32.peg | -
Glucose dehydrogenase (ubiquinone-8 as acceptor), periplasmatic | D-glucose [periplasm] + H2O [periplasm] + Ubiquinone-8 [cytosol] -> D-gluconate [periplasm] + H+ [periplasm] + Ubiquinol-8 [cytosol] | several | - | - | -
L-idonate 5-dehydrogenase | 5-Dehydro-D-gluconate + H+ + NADH <-> L-Idonate + NAD+ | cytosol | 1.1.1.264 | - | -
Phosphopentomutase | alpha-D-Ribose 1-phosphate <-> alpha-D-Ribose 5-phosphate | cytosol | 5.4.2.-, 5.4.2.2, 5.4.2.7 | G2583_RS27055 | -
Phosphoribosylpyrophosphate Synthetase | ATP + alpha-D-Ribose 5-phosphate <-> AMP + H+ + 5-Phospho-alpha-D-ribose 1-diphosphate | cytosol | 2.7.6.1 | G2583_RS07515 | -
Ribokinase | ATP + D-ribose -> ADP + H+ + alpha-D-Ribose 5-phosphate | cytosol | 2.7.1.15 | G2583_RS23435 | -
D-Ribulokinase | ATP + D-ribulose -> ADP + H+ + D-ribulose 5-phosphate(2-) | cytosol | 2.7.1.47 | G2583_RS00340 or G2583_RS13460 | -
L-ribulokinase (L-ribulose) | ATP + L-Ribulose -> ADP + H+ + L-Ribulose 5-phosphate | cytosol | 2.7.1.16 | G2583_RS00340 | -
Xylulokinase | ATP + D-xylulose -> ADP + H+ + D-xylulose 5-phosphate(2-) | cytosol | 2.7.1.17 | G2583_RS22165 or G2583_RS13435 | -

Genes: G2583_RS23435, G2583_RS27045, 701177.3.2306_2.peg, G2583_RS18395, G2583_RS13500, G2583_RS11800, 701177.3.2574_18.peg, G2583_RS21295, G2583_RS24305, 701177.3.923_32.peg, G2583_RS27055, G2583_RS07515, G2583_RS00340, G2583_RS13460, G2583_RS21005, 701177.3.3017_41.peg, 701177.3.7_41.peg, 701177.3.3018_42.peg, 701177.3.3608_42.peg, G2583_RS22165, G2583_RS13435